One subsystem of AGORA 1.03 Ruminococcus lactaris ATCC 29176, a genome-scale metabolic model of Ruminococcus lactaris ATCC 29176: 11 reactions and 17 genes.

- N-acetyl-D-glucosamine 6-phosphate(2-) + H2O => acetate + D-Glucosamine 6-phosphate in the cytosol. N-Acetylglucosamine-6-Phosphate Deacetylase (EC 3.5.1.25), encoded by 471875.6.peg.2329.
- D-Glucosamine 6-phosphate + H2O => D-Fructose 6-phosphate + Ammonium in the cytosol. Glucosamine-6-Phosphate Deaminase (EC 3.5.99.6), encoded by 471875.6.peg.1814.
- D-Fructose 6-phosphate + L-glutamine => D-Glucosamine 6-phosphate + L-glutamate(1-) in the cytosol. Glutamine-Fructose-6-Phosphate Transaminase (EC 2.6.1.16), encoded by 471875.6.peg.196 or 471875.6.peg.199 or 471875.6.peg.266.
- N,N-diacetylchitobiose + H2O <=> 2 N-acetyl-D-glucosamine in the cytosol. Hexosaminidase (EC 3.2.1.52), encoded by 471875.6.peg.1628 or 471875.6.peg.1632 or 471875.6.peg.1871 or 471875.6.peg.2484.
- N-Acetyl-D-glucosamine 1-phosphate + H+ + UTP => Diphosphate + UDP-N-acetyl-alpha-D-glucosamine(2-) in the cytosol. UDP-N-Acetylglucosamine Diphosphorylase (EC 2.7.7.23), encoded by 471875.6.peg.801 or 471875.6.peg.802.
- UDP-N-acetyl-alpha-D-glucosamine(2-) <=> UDP-N-acetyl-D-mannosamine in the cytosol. UDP-N-acetylglucosamine 2-epimerase (EC 5.1.3.14), encoded by 471875.6.peg.1465 or 471875.6.peg.302.
- UDP-N-acetyl-D-mannosamine + Undecaprenyl diphospho N-acetyl-glucosamine <=> N-Acetyl-beta-D-mannosaminyl-1,4-N-acetyl-D- glucosaminyldiphosphoundecaprenol + H+ + UDP in the cytosol. beta-1,4-N-acetylmannosaminyltransferase, encoded by 471875.6.peg.1471.
- H2O + UDP-N-acetyl-alpha-D-glucosamine(2-) <=> N-acetyl-D-mannosamine + H+ + UDP in the cytosol. UDP-N-acetyl-D-glucosamine 2-epimerase (Hydrolysis) (EC 3.2.1.183, 5.1.3.14, 5.1.3.7), encoded by 471875.6.peg.1465 or 471875.6.peg.302.
- UDP-N-acetyl-alpha-D-glucosamine(2-) <=> UDP-N-acetyl-D-galactosamine(2-) in the cytosol. UDP-N-Acetylglucosamine 4-Epimerase (EC 5.1.3.2, 5.1.3.7), encoded by 471875.6.peg.443.
- Phosphoenolpyruvate + UDP-N-acetyl-alpha-D-glucosamine(2-) <=> phosphate + UDP-N-acetyl-3-O-(1-carboxyvinyl)-D-glucosamine in the cytosol. UDP-N-acetylglucosamine 1-carboxyvinyltransferase (EC 2.5.1.7), encoded by 471875.6.peg.629.
- UDP-D-galactose(2-) => UDP-D-galacto-1,4-furanose in the cytosol. UDPgalactopyranose mutase (EC 5.4.99.9), encoded by 471875.6.peg.1678.

Genes: 471875.6.peg.2329, 471875.6.peg.1628, 471875.6.peg.1632, 471875.6.peg.1871, 471875.6.peg.2484, 471875.6.peg.1814, 471875.6.peg.196, 471875.6.peg.199, 471875.6.peg.266, 471875.6.peg.1471, 471875.6.peg.1465, 471875.6.peg.302, 471875.6.peg.443, 471875.6.peg.629, 471875.6.peg.801, 471875.6.peg.802, 471875.6.peg.1678

Subsystem: Aminosugar metabolism